EMBL GEMs Sporobacter termitidis DSM 10068: Lipopolysaccharide Biosynthesis / Recycling
Organism: Sporobacter termitidis DSM 10068
4 reactions.
The model file names no subsystems; reactions are grouped by the subsystem or pathway that their identifiers have in BiGG, VMH, KEGG or MetaCyc, so a group may be only a fragment of its pathway.

1. Galactosyltransferase LPS O antigen biosynthesis (OGLT)
   Undecaprenyl phosphate + UDPgalactose => UMP + Undecaprenyl-diphosphate-galactose  (cytosol)

2. Rhamnosyl transferase LPS O antigen biosynthesis (ORLT)
   DTDP-L-rhamnose + Undecaprenyl-diphosphate-galactose => DTDP + H+ + Undecaprenyl-diphosphate-galactose-rhamnose  (cytosol)

3. Mannosyl transferase LPS O antigen biosynthesis (OMLT)
   GDP-D-mannose + Undecaprenyl-diphosphate-galactose-rhamnose => GDP + H+ + Undecaprenyl-diphosphate-galactose-rhamnose-mannose  (cytosol)

4. Abequosyl transferase LPS O antigen biosynthesis (OALT)
   Undecaprenyl-diphosphate-galactose-rhamnose-mannose + CDP-abequose => CDP + H+ + Undecaprenyl diphosphate galactose-rhamnose-mannose-abequose  (cytosol)